panAcinetobacter_pittii (opencobra/cobratoolbox): Folate metabolism
Organism: an organism or community that the file does not name
31 reactions and 23 genes.

1. 4-amino-4-deoxychorismate synthase (ADCS), EC 2.6.1.85
   chorismate + L-glutamine → 4-amino-4-deoxychorismate + L-glutamate  (cytosol)
   Genes: 871585.3.peg.1842 or 871585.3.peg.3532

2. 4-aminobenzoate synthase (ADCL), EC 4.1.3.38
   4-amino-4-deoxychorismate → 4-Aminobenzoate + H+ + Pyruvate  (cytosol)
   Genes: 871585.3.peg.1842 or 871585.3.peg.3532

3. dihydropteroate synthase (DHPS)
   2-Amino-4-hydroxy-6-hydroxymethyl-7,8-dihydropteridine + 4-Aminobenzoate → Dihydropteroate + H2O  (cytosol)
   Genes: g.3519.peg.1546

4. dihydrofolate synthase (DHFS), EC 6.3.2.12, 6.3.2.17
   ATP + Dihydropteroate + L-glutamate → ADP + 7,8-Dihydrofolate + H+ + phosphate  (cytosol)
   Genes: 871585.3.peg.2330

5. dihydrofolate reductase (DHFOR2)
   7,8-Dihydrofolate + NADP+ ⇌ Folate + NADPH  (cytosol)
   Genes: g.3519.peg.2246

6. Dihydrofolate Reductase (DHFR), EC 1.5.1.3
   7,8-Dihydrofolate + H+ + NADPH ⇌ NADP+ + 5,6,7,8-Tetrahydrofolate  (cytosol)
   Genes: 871585.3.peg.3364

7. Folylpolyglutamate Synthetase (FPGS)
   ATP + 4 L-glutamate + 5,6,7,8-Tetrahydrofolate → pentaglutamyl folate (THF) + ADP + 3 H2O + H+ + phosphate  (cytosol)
   Genes: 871585.3.peg.2330

8. TetrahydrofolateL-glutamate gamma-ligase (ADP-forming) (FPGS_tm), EC 6.3.2.17
   ATP + L-glutamate + 5,6,7,8-Tetrahydrofolate → ADP + H+ + phosphate + Tetrahydrofolyl-[Glu](2)  (cytosol)
   Genes: g.3519.peg.1884 and g.3519.peg.1884

9. Formate-Tetrahydrofolate Ligase (FTHFL)
   ATP + Formate + 5,6,7,8-Tetrahydrofolate → 10-Formyltetrahydrofolate + ADP + phosphate  (cytosol)

10. Folylpolyglutamate Synthetase (10Fthf) (FPGS7)
   10-Formyltetrahydrofolate + ATP + 4 L-glutamate → 10-formyltetrahydrofolate-[Glu](5) + ADP + 3 H2O + H+ + phosphate  (cytosol)
   Genes: g.3519.peg.1884 and g.3519.peg.1884

11. formyltetrahydrofolate deformylase (FTHFD), EC 3.5.1.10
   10-Formyltetrahydrofolate + H2O → Formate + H+ + 5,6,7,8-Tetrahydrofolate  (cytosol)
   Genes: g.3519.peg.2809

12. Glutamate formiminotransferase (EC 2.1.2.5) @ Glutamate formyltransferase (GLUFORT)
   5-Formiminotetrahydrofolate + L-glutamate ⇌ N-Formimidoyl-L-glutamate + H+ + 5,6,7,8-Tetrahydrofolate  (cytosol)
   Genes: g.3519.peg.2377

13. Glycine Cleavage System (GLYCL), EC 1.4.4.2, 1.8.1.4, 2.1.2.10
   Glycine + NAD+ + 5,6,7,8-Tetrahydrofolate → CO2 + 5,10-Methylenetetrahydrofolate + NADH + Ammonium  (cytosol)
   Genes: g.3519.peg.1555

14. methylenetetrahydrofolate reductase NADPH2 (METFR)
   5-Methyltetrahydrofolate + NADP+ ⇌ 2 H+ + 5,10-Methylenetetrahydrofolate + NADPH  (cytosol)
   Genes: g.3519.peg.34 or g.3519.peg.791

15. Methylenetetrahydrofolate Dehydrogenase (NADP) (MTHFD), EC 1.5.1.5
   5,10-Methylenetetrahydrofolate + NADP+ ⇌ 5,10-Methenyltetrahydrofolate + NADPH  (cytosol)
   Genes: g.3519.peg.1547 and g.3519.peg.1547

16. aminomethyltransferase (FOMETR)
   5-formyltetrahydrofolate(2-) + H+ ⇌ H2O + 5,10-Methenyltetrahydrofolate  (cytosol)
   Genes: g.3519.peg.1555

17. Methenyltetrahydrofolate Cyclohydrolase (MTHFC), EC 1.5.1.15, 3.5.4.9
   H2O + 5,10-Methenyltetrahydrofolate ⇌ 10-Formyltetrahydrofolate + H+  (cytosol)
   Genes: g.3519.peg.1547 and g.3519.peg.1547

18. Methylenetetrahydrofolate Dehydrogenase (NAD) (MTHFD2), EC 1.5.1.15
   5,10-Methylenetetrahydrofolate + NAD+ ⇌ 5,10-Methenyltetrahydrofolate + NADH  (cytosol)

19. 5-Methyltetrahydrofolate:NAD+ Oxidoreductase / Ec:1.5.1.20 (r0792)
   5-Methyltetrahydrofolate + NAD+ ⇌ 2 H+ + 5,10-Methylenetetrahydrofolate + NADH  (cytosol)
   Genes: g.3519.peg.34 or g.3519.peg.791

20. dihydropteroate synthase (DHPS2), EC 2.5.1.15
   4-Aminobenzoate + 6-hydroxymethyl-dihydropterin pyrophosphate → Dihydropteroate + Diphosphate  (cytosol)
   Genes: 871585.3.peg.2122

21. dihydropteroate synthase (FOLD3), EC 2.5.1.15
   2-Amino-4-hydroxy-6-hydroxymethyl-7,8-dihydropteridine diphosphate + 4-Aminobenzoate → Dihydropteroate + Diphosphate  (cytosol)
   Genes: g.3519.peg.1546

22. alkaline phosphatase (Dihydroneopterin) (AKP1), EC 3.1.3.1
   7,8-dihydroneopterin 3-triphosphate(4-) + 3 H2O → Dihydroneopterin + 2 H+ + 3 phosphate  (cytosol)
   Genes: g.3519.peg.2526

23. dihydroneopterin aldolase (DHNPA)
   Dihydroneopterin → 2-Amino-4-hydroxy-6-hydroxymethyl-7,8-dihydropteridine + glycolaldehyde  (cytosol)
   Genes: g.3519.peg.420

24. 2-amino-4-hydroxy-6-hydroxymethyldihydropteridine diphosphokinase (HPPK)
   2-Amino-4-hydroxy-6-hydroxymethyl-7,8-dihydropteridine + ATP → 2-Amino-4-hydroxy-6-hydroxymethyl-7,8-dihydropteridine diphosphate + AMP + H+  (cytosol)
   Genes: g.3519.peg.750 or g.3519.peg.2857

25. dihydroneopterin aldolase (DHNPA2)
   Dihydroneopterin → 6-hydroxymethyl dihydropterin + glycolaldehyde  (cytosol)
   Genes: 871585.3.peg.1624

26. 6-hydroxymethyl-dihydropterin pyrophosphokinase (HPPK2), EC 2.7.6.3
   6-hydroxymethyl dihydropterin + ATP → 6-hydroxymethyl-dihydropterin pyrophosphate + AMP + H+  (cytosol)
   Genes: 871585.3.peg.1623 or 871585.3.peg.3485

27. 5-Formethyltetrahydrofolate Cyclo-Ligase (FTHFCL), EC 6.3.3.2
   5-formyltetrahydrofolate(2-) + ATP → ADP + 5,10-Methenyltetrahydrofolate + phosphate  (cytosol)
   Genes: g.3519.peg.2679

28. GTP 7, 8-8, 9-Dihydrolase (r0120), EC 3.5.4.16
   GTP + H2O → Formamidopyrimidine nucleoside triphosphate  (cytosol)
   Genes: g.3519.peg.704

29. Formamidopyrimidine Nucleoside Triphosphate 7, 8-8, 9-Dihydrolase (r0775), EC 3.5.4.16
   Formamidopyrimidine nucleoside triphosphate + H2O → 2,5-Diaminopyrimidine nucleoside triphosphate + Formate + H+  (cytosol)
   Genes: g.3519.peg.704

30. GTP 7, 8-8, 9-Dihydrolase (r0777), EC 3.5.4.16
   2,5-Diaminopyrimidine nucleoside triphosphate → 2,5-Diamino-6-(5-triphosphoryl-3,4-trihydroxy-2-oxopentyl)- amino-4-oxopyrimidine  (cytosol)
   Genes: g.3519.peg.704

31. 2-Amino-4-Hydroxy-6- (Erythro-1, 2, 3-Trihydroxypropyl) Dihydropteridine Triphosphate 7, 8-8, 9-Dihydrolase (r0708), EC 3.5.4.16
   7,8-dihydroneopterin 3-triphosphate(4-) + H2O → 2,5-Diamino-6-(5-triphosphoryl-3,4-trihydroxy-2-oxopentyl)- amino-4-oxopyrimidine  (cytosol)
   Genes: g.3519.peg.704

Genes: 871585.3.peg.1842, 871585.3.peg.3532, g.3519.peg.2526, g.3519.peg.2246, 871585.3.peg.3364, 871585.3.peg.2330, g.3519.peg.420, 871585.3.peg.1624, g.3519.peg.1546, 871585.3.peg.2122, g.3519.peg.1555, g.3519.peg.1884, g.3519.peg.2679, g.3519.peg.2809, g.3519.peg.2377, g.3519.peg.750, g.3519.peg.2857, 871585.3.peg.1623, 871585.3.peg.3485, g.3519.peg.34, g.3519.peg.791, g.3519.peg.1547, g.3519.peg.704